Nitrogen cycle - Clostridioides difficile CD196
KEGG pathway cdc01310
Organism: Clostridioides difficile CD196 (Prokaryotes > Bacteria > Clostridia > Clostridioides)
Genes are placed on KEGG's reference pathway by orthology. The organism may not use every step.
Class: Pathway map

## Reactions
  Nitrite => Ammonia. Ammonia + 2 H2O + 6 Oxidized ferredoxin <=> Nitrite + 6 Reduced ferredoxin + 6 H+ (R00790, EC 1.7.7.1). Catalysed by ferredoxin-nitrite reductase: CD196_2276.
